One subsystem of 2702.495 (emmamglass/bacterialvaginosis_interactions), a genome-scale metabolic model of Gardnerella vaginalis: 8 reactions and 12 genes.
The model file names no subsystems; reactions are grouped by the subsystem or pathway that their identifiers have in BiGG, VMH, KEGG or MetaCyc, so a group may be only a fragment of its pathway.
Identifiers like gva:HMPREF0424_0577 are KEGG genes, often of other species, which seem to stand in for this genome's matching genes.

- N-Ribosylnicotinamide + H2O => beta-D-Ribofuranose + H+ + Nicotinamide in the cytosol. N-ribosylnicotinamide ribohydrolase (EC 3.2.2.-, 3.2.2.1), encoded by gva:HMPREF0424_0577 or gvh:HMPREF9231_0670 or gvg:HMPREF0421_21146.
- Nicotinamide + H2O <=> NH3 + Niacin in the cytosol. Nicotinamidase (EC 3.5.1.19, 3.5.1.4), encoded by tep:TepRe1_1603 or svi:Svir_29250.
- Nicotinate ribonucleotide + PPi <=> PRPP + Niacin in the cytosol. Nicotinate Phosphoribosyltransferase (EC 2.4.2.11), encoded by gva:HMPREF0424_0330 or aaxa:NCTC10138_01451.
- Nicotinamide ribonucleotide + ATP <=> NAD + PPi in the cytosol. Atp:Nicotinamide-Nucleotide Adenylyltransferase, Nucleus (EC 2.7.7.1, 2.7.7.18), encoded by gva:HMPREF0424_1016 or mul:MUL_3692.
- ATP + NAD <=> NADP + ADP + H+ in the cytosol. Rxnbwi-19.X (EC 2.7.1.23), encoded by gvg:HMPREF0421_20594.
- H2O + Nicotinamide ribonucleotide <=> NH3 + Nicotinate ribonucleotide in the cytosol. Nicotinamide-D-ribonucleotide amidohydrolase (EC 3.5.1.42), encoded by gva:HMPREF0424_1022.
- ATP + Nicotinate ribonucleotide => PPi + Deamido-NAD in the cytosol. Atp:Nicotinamide-Nucleotide Adenylyltransferase, Nucleus (EC 2.7.7.1, 2.7.7.18), encoded by gva:HMPREF0424_1016 or mul:MUL_3692.
- Deamido-NAD + H2O + ATP + L-Glutamine => NAD + PPi + AMP + L-Glutamate + 2 H+ in the cytosol. Nad(+) Synthase (Glutamine-Hydrolysing) (EC 6.3.5.1), encoded by gva:HMPREF0424_0887.

Subsystem: Nicotinate and nicotinamide metabolism